NAD Metabolism in an organism or community that the file does not name
Subsystem of SRR9220223.asm1 (Gibbons-Lab/2021_microbiome_course_data), a genome-scale metabolic model of an organism or community that the file does not name. It holds 6 reactions and 7 genes.
The model file names no subsystems; reactions are grouped by the subsystem or pathway that their identifiers have in BiGG, VMH, KEGG or MetaCyc, so a group may be only a fragment of its pathway.

1. Deamino-NAD+ nucleotidohydrolase, EC 3.6.1.22, 3.6.1.9
   Deamino-NAD+ + H2O → AMP + 2 H+ + Nicotinate D-ribonucleotide  (cytosol)
   Genes: k141_202_17

2. 5'-nucleotidase, EC 3.1.3.-, 3.1.3.5
   H2O + Nicotinate D-ribonucleotide → Nicotinate D-ribonucleoside + Phosphate  (cytosol)
   Genes: k141_25_46 or k141_269_3 or k141_66_90

3. Nicotinate-mononucleotide adenylyltransferase, EC 6.3.5.1
   ATP + Deamino-NAD+ + L-Glutamine + H2O → AMP + L-Glutamate + H+ + NAD+ + Diphosphate  (cytosol)
   Genes: k141_140_48

4. Nicotinamide ribonucleotide phosphohydrolase, EC 3.1.3.-, 3.1.3.5
   H2O + NMN → Phosphate + N Ribosylnicotinamide  (cytosol)
   Genes: k141_25_46 or k141_269_3 or k141_66_90

5. Purine nucleoside phosphorylase, EC 2.4.2.1
   Phosphate + N Ribosylnicotinamide ⇌ H+ + Nicotinamide + Alpha-D-Ribose 1-phosphate  (cytosol)
   Genes: k141_176_28 or k141_87_4

6. Nucleotide phosphatase, EC 2.4.2.1
   H+ + Nicotinate + Alpha-D-Ribose 1-phosphate → Nicotinate D-ribonucleoside + Phosphate  (cytosol)
   Genes: k141_87_4

Genes: k141_202_17, k141_140_48, k141_25_46, k141_269_3, k141_66_90, k141_87_4, k141_176_28